AGORA2 Lactobacillus gasseri 224 1: Pyrimidine synthesis
Organism: Lactobacillus gasseri 224 1
11 reactions and 22 genes.
Reactions are grouped by the subsystem they have in other AGORA2 strains.

- 2 ATP + L-glutamine + H2O + Bicarbonate => 2 ADP + Carbamoyl phosphate + L-glutamate + 2 H+ + phosphate in the cytoplasm. Carbamoyl-Phosphate Synthase (Glutamine-Hydrolysing) (EC 6.3.5.5), encoded by 679196.3.1145_4.peg or 679196.3.1146_4.peg or 679196.3.1147_1.peg or 679196.3.1545_4.peg or 679196.3.1546_1.peg or 679196.3.1547_1.peg or 679196.3.1548_1.peg or 679196.3.1549_1.peg or 679196.3.1550_1.peg or 679196.3.1551_1.peg. Rhea 18636; KEGG R00575; MetaNetX MNXR96485.
- L-aspartate + Carbamoyl phosphate => N-Carbamoyl-L-aspartate + H+ + phosphate in the cytoplasm. aspartate carbamoyltransferase (EC 2.1.3.2), encoded by 679196.3.1143_5.peg. Rhea 20016; KEGG R01397; MetaNetX MNXR96080.
- (S)-dihydroorotate + H2O <=> N-Carbamoyl-L-aspartate + H+ in the cytoplasm. Dihydroorotase (EC 3.5.2.3), encoded by 679196.3.1144_6.peg. Rhea 24299; KEGG R01993; MetaNetX MNXR97428.
- ATP + L-glutamine + H2O + UTP => ADP + CTP + L-glutamate + 2 H+ + phosphate in the cytoplasm. CTP Synthase (Glutamine) (EC 6.3.4.2), encoded by 679196.3.1877_19.peg. Rhea 26429; KEGG R00573; MetaNetX MNXR96945.
- (S)-dihydroorotate + Fumarate => Orotate + Succinate in the cytoplasm. Fumarate dependent DHORD (EC 1.3.98.1), encoded by 679196.3.1141_9.peg.
- Orotate + 5-Phospho-alpha-D-ribose 1-diphosphate => Orotidine 5-phosphate + Diphosphate in the cytoplasm. Orotidine-5-phosphate pyrophosphate phosphoribosyltransferase (EC 2.4.2.10), encoded by 679196.3.1138_13.peg or 679196.3.1139_13.peg. MetaNetX MNXR69599.
- H+ + Orotidine 5-phosphate => CO2 + UMP in the cytoplasm. Orotidine-5-Phosphate Decarboxylase (EC 4.1.1.23), encoded by 679196.3.1140_14.peg. Rhea 11599; KEGG R00965; MetaNetX MNXR102190.
- ATP + Uridine => ADP + H+ + UMP in the cytoplasm. Uridine Kinase (ATP:Uridine) (EC 2.7.1.213, 2.7.1.48), encoded by HMPREF9209_RS01490. KEGG R00964; MetaNetX MNXR105162.
- GTP + Uridine => GDP + H+ + UMP in the cytoplasm. uridine kinase (GTP:Uridine) (EC 2.7.1.48), encoded by HMPREF9209_RS01490. KEGG R00968; MetaNetX MNXR105163.
- ITP(3-) + Uridine => H+ + IDP(3-) + UMP in the cytoplasm. uridine kinase (ITP:Uridine) (EC 2.7.1.48), encoded by HMPREF9209_RS01490. KEGG R00970; MetaNetX MNXR105164.
- alpha-D-Ribose 5-phosphate + uracil <=> H2O + Pseudouridine 5-phosphate in the cytoplasm. yUMP synthetase (EC 4.2.1.70), encoded by (HMPREF9209_RS00640 and HMPREF9209_RS09025) or (HMPREF9209_RS06200 and unknown genes and HMPREF9209_RS04295 and unknown genes. MetaNetX MNXR70083.

Genes: 679196.3.1143_5.peg, 679196.3.1145_4.peg, 679196.3.1146_4.peg, 679196.3.1147_1.peg, 679196.3.1545_4.peg, 679196.3.1546_1.peg, 679196.3.1547_1.peg, 679196.3.1548_1.peg, 679196.3.1549_1.peg, 679196.3.1550_1.peg, 679196.3.1551_1.peg, 679196.3.1877_19.peg, 679196.3.1141_9.peg, 679196.3.1144_6.peg, 679196.3.1140_14.peg, 679196.3.1138_13.peg, 679196.3.1139_13.peg, HMPREF9209_RS01490, HMPREF9209_RS00640, HMPREF9209_RS09025, HMPREF9209_RS06200, HMPREF9209_RS04295